A KEGG organism pathway
Organism: Corynebacterium sp. ATCC 6931 (Prokaryotes > Bacteria > Actinomycetota > Corynebacterium)
Derived from the reference map by orthology, which does not show that the pathway is active here.

[Genes]
  DR71_1870: glycosyl transferase 4 family protein [K02851; EC 2.7.8.33, 2.7.8.35]

Name of this pathway: O-Antigen repeat unit biosynthesis - Corynebacterium sp. ATCC 6931
KEGG pathway coa00542
Class: Metabolism > Glycan biosynthesis and metabolism
